Carter_MODEL (jplfaria/play): genome-scale metabolic model of an organism or community that the file does not name
File Carter_MODEL.sbml in the GitHub repository jplfaria/play.

The model has 1291 reactions, 1517 metabolites and 0 genes. Metabolites by compartment: c 1275, e 242.
The model file names no subsystems; reactions are grouped by the subsystem or pathway that their identifiers have in BiGG, VMH, KEGG or MetaCyc, so a group may be only a fragment of its pathway.

Subsystems (reactions, genes):
- Reactions with no subsystem: 157, 0
- Transport: 122, 0
- Exchange and demand reactions: 121, 0
- Purine metabolism: 55, 0
- Nicotinate and nicotinamide metabolism: 30, 0
- Pyrimidine metabolism: 28, 0
- Glycine, serine and threonine metabolism: 28, 0
- Arginine and proline metabolism: 27, 0
- Benzoate degradation: 25, 0
- Porphyrin and chlorophyll metabolism: 24, 0
- Pentose phosphate pathway: 23, 0
- Glycolysis / Gluconeogenesis: 22, 0
- Citrate cycle (TCA cycle): 18, 0
- Histidine metabolism: 18, 0
- Phenylalanine metabolism: 18, 0
- Aminoacyl-tRNA biosynthesis: 18, 0
- Phenylalanine, tyrosine and tryptophan biosynthesis: 17, 0
- Alanine, aspartate and glutamate metabolism: 17, 0
- Glyoxylate and dicarboxylate metabolism: 16, 0
- Terpenoid backbone biosynthesis: 15, 0
- Valine, leucine and isoleucine biosynthesis: 14, 0
- Cysteine and methionine metabolism: 14, 0
- Xylene degradation: 14, 0
- Lysine biosynthesis: 13, 0
- Pantothenate and CoA biosynthesis: 13, 0
- Starch and sucrose metabolism: 13, 0
- Methane metabolism: 12, 0
- Galactose metabolism: 12, 0
- Riboflavin metabolism: 11, 0
- Amino sugar and nucleotide sugar metabolism: 11, 0
- Ubiquinone and other terpenoid-quinone biosynthesis: 11, 0
- Pyruvate metabolism: 11, 0
- Tryptophan metabolism: 10, 0
- Fatty acid biosynthesis: 10, 0
- Folate biosynthesis: 10, 0
- Toluene degradation: 8, 0
- Sulfur metabolism: 8, 0
- Glycerophospholipid metabolism: 8, 0
- Pentose and glucuronate interconversions: 8, 0
- Valine, leucine and isoleucine degradation: 7, 0
- Glutathione metabolism: 7, 0
- Taurine and hypotaurine metabolism: 7, 0
- Streptomycin biosynthesis: 7, 0
- Thiamine metabolism: 7, 0
- Tyrosine metabolism: 6, 0
- One carbon pool by folate: 6, 0
- Peptidoglycan biosynthesis: 6, 0
- Ascorbate and aldarate metabolism: 6, 0
- Fructose and mannose metabolism: 6, 0
- Biosynthesis of type II polyketide products: 6, 0
- Aminobenzoate degradation: 6, 0
- Steroid degradation: 6, 0
- Glycerolipid metabolism: 6, 0
- Nitrogen metabolism: 6, 0
- Phosphonate and phosphinate metabolism: 5, 0
- Fatty Acid Degradation: 5, 0
- Propanoate metabolism: 5, 0
- Carotenoid biosynthesis: 5, 0
- Lysine degradation: 4, 0
- Biotin metabolism: 4, 0
- Inositol phosphate metabolism: 4, 0
- Chlorocyclohexane and chlorobenzene degradation: 4, 0
- Vitamin B6 metabolism: 4, 0
- beta-Alanine metabolism: 4, 0
- Synthesis and degradation of ketone bodies: 3, 0
- Lipopolysaccharide biosynthesis: 3, 0
- Fatty acid elongation: 3, 0
- mycothiol biosynthesis: 3, 0
- Polycyclic aromatic hydrocarbon degradation: 3, 0
- D-Glutamine and D-glutamate metabolism: 3, 0
- mycolyl-arabinogalactan-peptidoglycan complex biosynthesis: 3, 0
- Tropane, piperidine and pyridine alkaloid biosynthesis: 3, 0
- D-Alanine metabolism: 3, 0
- rebeccamycin biosynthesis: 3, 0
- Polyketide sugar unit biosynthesis: 2, 0
- Biosynthesis of siderophore group nonribosomal peptides: 2, 0
- catechol degradation to beta-ketoadipate: 2, 0
- Tetracycline biosynthesis: 2, 0
- Dioxin degradation: 2, 0
- Penicillin and cephalosporin biosynthesis: 2, 0
- Lipoic acid metabolism: 2, 0
- nicotine degradation II (pyrrolidine pathway): 2, 0
- fructoselysine and psicoselysine degradation: 2, 0
- Puromycin biosynthesis: 2, 0
- Butirosin and neomycin biosynthesis: 2, 0
- Cyanoamino acid metabolism: 2, 0
- Caffeine metabolism: 2, 0
- Atrazine degradation: 2, 0
- Fluorobenzoate degradation: 2, 0
- Carbon fixation pathways in prokaryotes: 2, 0
- Ethylbenzene degradation: 2, 0
- (+)-camphor degradation: 2, 0
- nylon-6 oligomer degradation: 2, 0
- Limonene and pinene degradation: 2, 0
- Steroid hormone biosynthesis: 2, 0
- Geraniol degradation: 2, 0
- Butanoate metabolism: 2, 0
- methylaspartate cycle: 1, 0
- superpathway of chorismate metabolism: 1, 0
- 4-hydroxyphenylacetate degradation: 1, 0
- Betalain biosynthesis: 1, 0
- polyphosphate metabolism: 1, 0
- choline-O-sulfate degradation: 1, 0
- Steroid biosynthesis: 1, 0
- 3-sulfopropanediol degradation: 1, 0
- Sphingolipid metabolism: 1, 0
- nitrilotriacetate degradation: 1, 0
- alpha-Linolenic acid metabolism: 1, 0
- 1,5-anhydrofructose degradation: 1, 0
- oxalate degradation II: 1, 0
- methanol oxidation to carbon dioxide: 1, 0
- molybdenum cofactor biosynthesis: 1, 0
- superpathway of mycolate biosynthesis: 1, 0
- methanol oxidation to formaldehyde III: 1, 0
- phenazine-1-carboxylate biosynthesis: 1, 0
- superpathway of trimethylamine degradation: 1, 0
- Biosynthesis of 12-, 14- and 16-membered macrolides: 1, 0
- ketogluconate metabolism: 1, 0
- arsenate detoxification I (glutaredoxin): 1, 0
- Ether lipid metabolism: 1, 0
- L-alanine fermentation to propanoate and acetate: 1, 0
- (aminomethyl)phosphonate degradation: 1, 0
- thiocyanate degradation II: 1, 0
- fatty acid elongation -- saturated: 1, 0
- pentalenolactone biosynthesis: 1, 0
- nucleoside and nucleotide degradation (archaea): 1, 0
- arsenate detoxification III (mycothiol): 1, 0
- DDT degradation: 1, 0
- spermidine biosynthesis III: 1, 0
- glucose and glucose-1-phosphate degradation: 1, 0
- Bisphenol degradation: 1, 0
- 2-chloroacrylate degradation I: 1, 0
- superoxide radicals degradation: 1, 0
- rutin degradation: 1, 0
- bile acid 7alpha-dehydroxylation: 1, 0
- superpathway of cholesterol degradation I (cholesterol oxidase): 1, 0
- glucosylglycerate biosynthesis I: 1, 0
- Zeatin biosynthesis: 1, 0
- Glycosylphosphatidylinositol (GPI)-anchor biosynthesis: 1, 0
- L-idonate degradation: 1, 0
- superpathway of purine nucleotides de novo biosynthesis II: 1, 0
- propene degradation: 1, 0
- L-lysine degradation VI: 1, 0
- N6-L-threonylcarbamoyladenosine37-modified tRNA biosynthesis: 1, 0
- Neomycin, kanamycin and gentamicin biosynthesis: 1, 0
- Carbon fixation in photosynthetic organisms: 1, 0
- phenylmercury acetate degradation: 1, 0
- C5-Branched dibasic acid metabolism: 1, 0
- Drug metabolism - other enzymes: 1, 0
- Isoquinoline alkaloid biosynthesis: 1, 0
- sorbitol biosynthesis II: 1, 0
- 8-oxo-(d)GTP detoxification I: 1, 0
- starch degradation III: 1, 0
- ethylene biosynthesis II (microbes): 1, 0
- Retinol metabolism: 1, 0
- heterolactic fermentation: 1, 0
- Caprolactam degradation: 1, 0
- Glycosphingolipid biosynthesis - ganglio series: 1, 0
- pyruvate fermentation to acetate and lactate I: 1, 0
- Arachidonic acid metabolism: 1, 0
- pentose phosphate pathway (oxidative branch) I: 1, 0
- Chloroalkane and chloroalkene degradation: 1, 0
- D-galacturonate degradation II: 1, 0

Biomass reaction Biomass_Target: 34.7965 H2O + 40.1701 ATP + 0.00780937 NAD + 0.00780937 NADP + 0.00780937 CoA + 0.00780937 FAD + 0.00780937 Pyridoxal phosphate + 0.00780937 S-Adenosyl-L-methionine + 0.256013 L-Glutamate + 0.00780937 Manganese + 0.595803 Glycine + 0.00780937 Zn2+ + 0.500058 L-Alanine + 0.209101 GTP + 0.333546 L-Lysine + 0.234679 L-Aspartate + 0.00780937 Sulfate + 0.288275 L-Arginine + 0.129877 CTP + 0.256013 L-Glutamine + 0.209702 2-Amino-3-hydroxypropionic acid + 0.00780937 Copper + 0.149341 L-Methionine + 0.140267 UTP + 0.00780937 Ca2+ + 0.0551573 L-Tryptophan + 0.180562 L-Phenylalanine + 0.134251 L-Tyrosine + 0.0889802 L-Cysteine + 0.00780937 Cl- + 0.438657 L-Leucine + 0.0117469 dATP + 0.0926226 L-Histidine + 0.215426 L-Proline + 0.234679 L-Asparagine + 0.00780937 Co2+ + 0.411598 L-Valine + 0.246647 L-Threonine + 0.00780937 K+ + 0.00780937 Riboflavin + 0.0117469 dGTP + 0.00780937 Mg + 0.282551 L-Isoleucine + 0.0117469 dCTP + 0.0117469 TTP + 0.0924765 Bactoprenyl diphosphate + 0.00780937 Fe2+ + 0.00780937 fe3 + 0.00780937 ACP => 40 ADP + 39.9922 Phosphate + 0.602395 PPi + 40 H+ + 0.00780937 apo-ACP